# Cardiolipin Biosynthesis CL(22:5(7Z,10Z,13Z,16Z,19Z)/20:4(5Z,8Z,11Z,14Z)/18:2(9Z,12Z)/22:6(4Z,7Z,10Z,13Z,16Z,19Z)) (SMP0251092)

Organism: Homo sapiens
Category: Metabolite Pathway / Metabolic

## Description
Cardiolipin (CL) is an important component of the inner mitochondrial membrane where it constitutes about 20% of the total lipid composition. It is essential for the optimal function of numerous enzymes that are involved in mitochondrial energy metabolism (Wikipedia). Cardiolipin biosynthesis occurs mainly in the mitochondria, but there also exists an alternative synthesis route for CDP-diacylglycerol that takes place in the endoplasmic reticulum. This second route may supplement this pathway. All membrane-localized enzymes are coloured dark green in the image. First, dihydroxyacetone phosphate (or glycerone phosphate) from glycolysis is used by the cytosolic enzyme glycerol-3-phosphate dehydrogenase [NAD(+)] to synthesize sn-glycerol 3-phosphate. Second, the mitochondrial outer membrane enzyme glycerol-3-phosphate acyltransferase esterifies an acyl-group to the sn-1 position of sn-glycerol 3-phosphate to form 1-acyl-sn-glycerol 3-phosphate (lysophosphatidic acid or LPA). Third, the enzyme 1-acyl-sn-glycerol-3-phosphate acyltransferase converts LPA into phosphatidic acid (PA or 1,2-diacyl-sn-glycerol 3-phosphate) by esterifying an acyl-group to the sn-2 position of the glycerol backbone. PA is then transferred to the inner mitochondrial membrane to continue cardiolipin synthesis. Fourth, magnesium-dependent phosphatidate cytidylyltransferase catalyzes the conversion of PA into CDP-diacylglycerol. Fifth, CDP-diacylglycerol--glycerol-3-phosphate 3-phosphatidyltransferase synthesizes phosphatidylglycerophosphate (PGP). Sixth, phosphatidylglycerophosphatase and protein-tyrosine phosphatase dephosphorylates PGP to form phosphatidylglycerol (PG). Last, cardiolipin synthase catalyzes the synthesis of cardiolipin by transferring a phosphatidyl group from a second CDP-diacylglycerol to PG. It requires a divalent metal cation cofactor.

## Reactions among these elements
1. Dihydroxyacetone phosphate + NADH => Glycerol 3-phosphate + NAD; catalyst: Glycerol-3-phosphate dehydrogenase [NAD(+)], cytoplasmic (GPD1)
2. Clupanodonoyl-CoA + Glycerol 3-phosphate => Coenzyme A + LysoPA(22:5(7Z,10Z,13Z,16Z,19Z)/0:0); catalyst: Glycerol-3-phosphate acyltransferase (GPAM)
3. LysoPA(22:5(7Z,10Z,13Z,16Z,19Z)/0:0) + Arachidonyl-CoA => PA(22:5(7Z,10Z,13Z,16Z,19Z)/20:4(5Z,8Z,11Z,14Z)) + Coenzyme A; catalyst: 1-Acyl-sn-glycerol-3-phosphate acyltransferase epsilon (AGPAT5)
4. Cytidine triphosphate + PA(22:5(7Z,10Z,13Z,16Z,19Z)/20:4(5Z,8Z,11Z,14Z)) => Pyrophosphate + CDP-DG(22:5(7Z,10Z,13Z,16Z,19Z)/20:4(5Z,8Z,11Z,14Z)); catalyst: Phosphatidate cytidylyltransferase 2 (CDS2)
5. CDP-DG(22:5(7Z,10Z,13Z,16Z,19Z)/20:4(5Z,8Z,11Z,14Z)) + Glycerol 3-phosphate => PGP(22:5(7Z,10Z,13Z,16Z,19Z)/20:4(5Z,8Z,11Z,14Z)) + Cytidine monophosphate; catalyst: CDP-diacylglycerol--glycerol-3-phosphate 3-phosphatidyltransferase, mitochondrial (PGS1)

## Proteins
Glycerol-3-phosphate dehydrogenase [NAD(+)], cytoplasmic (GPD1, P21695); 1-Acyl-sn-glycerol-3-phosphate acyltransferase epsilon (AGPAT5, Q9NUQ2); Phosphatidate cytidylyltransferase 2 (CDS2, O95674); CDP-diacylglycerol--glycerol-3-phosphate 3-phosphatidyltransferase, mitochondrial (PGS1, Q32NB8); Phosphatidylglycerophosphatase and protein-tyrosine phosphatase 1 (PTPMT1, Q8WUK0); Cardiolipin synthase (CRLS1, Q9UJA2); Glycerol-3-phosphate acyltransferase

## Genes in the diagram
GPAM

## Metabolites
Arachidonyl-CoA; CDP-DG(18:2(9Z,12Z)/22:6(4Z,7Z,10Z,13Z,16Z,19Z)); CDP-DG(22:5(7Z,10Z,13Z,16Z,19Z)/20:4(5Z,8Z,11Z,14Z)); Clupanodonoyl-CoA; Coenzyme A; Cytidine monophosphate; Cytidine triphosphate; Dihydroxyacetone phosphate; Glycerol 3-phosphate; Hydrogen Ion; LysoPA(22:5(7Z,10Z,13Z,16Z,19Z)/0:0); NAD; NADH; PA(22:5(7Z,10Z,13Z,16Z,19Z)/20:4(5Z,8Z,11Z,14Z)); PG(16:0/16:0); PGP(22:5(7Z,10Z,13Z,16Z,19Z)/20:4(5Z,8Z,11Z,14Z)); Phosphate; Pyrophosphate; Water

## References
PMID 16678169, PMID 21173190, PMID 22409430, PMID 18238778, PMID 16460752, PMID 24549054, PMID 7772607, PMID 14702039, PMID 17974005